SRR9222073.asm1 (Gibbons-Lab/2021_microbiome_course_data): Transport, Inner Membrane (part 2 of 2)
Organism: an organism or community that the file does not name
181 reactions and 119 genes.
The model file names no subsystems; reactions are grouped by the subsystem or pathway that their identifiers have in BiGG, VMH, KEGG or MetaCyc, so a group may be only a fragment of its pathway.

96. Nitrogen exchange, diffusion (periplasm)
   Nitrogen [periplasm] ⇌ Nitrogen [cytosol]

97. Ammonia transport out via proton antiport
   H+ [periplasm] + Ammonium [cytosol] → H+ [cytosol] + Ammonium [periplasm]
   Genes: k79_48_30

98. NMN permease (periplasm)
   NMN [periplasm] → NMN [cytosol]
   Genes: k79_122_2

99. Nitrate transport via ABC system (periplasm), EC 3.6.3.26
   ATP [cytosol] + H2O [cytosol] + Nitrate [periplasm] → ADP [cytosol] + H+ [cytosol] + Nitrate [cytosol] + Phosphate [cytosol]
   Genes: k79_119_41 or k79_34_36 or (k79_119_41 and k79_34_36) or (k79_34_35 and k79_34_36) or (k79_119_41 and k79_34_35 and k79_34_36)

100. Ornithine transport via ABC system (periplasm), EC 3.6.3.21
   ATP [cytosol] + H2O [cytosol] + Ornithine [periplasm] → ADP [cytosol] + H+ [cytosol] + Ornithine [cytosol] + Phosphate [cytosol]
   Genes: k79_104_29 or k79_110_10 or (k79_110_10 and k79_133_48) or (k79_110_10 and k79_16_5) or (k79_110_10 and k79_133_50 and k79_26_9)

101. Phosphatidate transport via ABC system (n-C12:0, periplasm)
   ATP [cytosol] + H2O [cytosol] + 1,2-didodecanoyl-sn-glycerol 3-phosphate [cytosol] → ADP [cytosol] + H+ [cytosol] + 1,2-didodecanoyl-sn-glycerol 3-phosphate [periplasm] + Phosphate [cytosol]
   Genes: k79_59_11

102. Phosphatidate transport via ABC system (n-C14:0, periplasm)
   ATP [cytosol] + H2O [cytosol] + 1,2-ditetradecanoyl-sn-glycerol 3-phosphate [cytosol] → ADP [cytosol] + H+ [cytosol] + 1,2-ditetradecanoyl-sn-glycerol 3-phosphate [periplasm] + Phosphate [cytosol]
   Genes: k79_59_11

103. Phosphatidate transport via ABC system (n-C14:1, periplasm)
   ATP [cytosol] + H2O [cytosol] + 1,2-ditetradec-7-enoyl-sn-glycerol 3-phosphate [cytosol] → ADP [cytosol] + H+ [cytosol] + 1,2-ditetradec-7-enoyl-sn-glycerol 3-phosphate [periplasm] + Phosphate [cytosol]
   Genes: k79_59_11

104. Phosphatidate transport via ABC system (n-C16:0, periplasm)
   ATP [cytosol] + H2O [cytosol] + 1,2-dihexadecanoyl-sn-glycerol 3-phosphate [cytosol] → ADP [cytosol] + H+ [cytosol] + 1,2-dihexadecanoyl-sn-glycerol 3-phosphate [periplasm] + Phosphate [cytosol]
   Genes: k79_59_11

105. Phosphatidate transport via ABC system (n-C16:1, periplasm)
   ATP [cytosol] + H2O [cytosol] + 1,2-dihexadec-9-enoyl-sn-glycerol 3-phosphate [cytosol] → ADP [cytosol] + H+ [cytosol] + 1,2-dihexadec-9-enoyl-sn-glycerol 3-phosphate [periplasm] + Phosphate [cytosol]
   Genes: k79_59_11

106. Phosphatidate transport via ABC system (n-C18:0, periplasm)
   ATP [cytosol] + H2O [cytosol] + 1,2-dioctadecanoyl-sn-glycerol 3-phosphate [cytosol] → ADP [cytosol] + H+ [cytosol] + 1,2-dioctadecanoyl-sn-glycerol 3-phosphate [periplasm] + Phosphate [cytosol]
   Genes: k79_59_11

107. Phosphatidate transport via ABC system (n-C18:1, periplasm)
   ATP [cytosol] + H2O [cytosol] + 1,2-dioctadec-11-enoyl-sn-glycerol 3-phosphate [cytosol] → ADP [cytosol] + H+ [cytosol] + 1,2-dioctadec-11-enoyl-sn-glycerol 3-phosphate [periplasm] + Phosphate [cytosol]
   Genes: k79_59_11

108. Phosphatidylethanolamine transport via ABC system (n-C12:0, periplasm)
   ATP [cytosol] + H2O [cytosol] + Phosphatidylethanolamine (didodecanoyl, n-C12:0) [cytosol] → ADP [cytosol] + H+ [cytosol] + Phosphatidylethanolamine (didodecanoyl, n-C12:0) [periplasm] + Phosphate [cytosol]
   Genes: k79_59_11

109. Phosphatidylethanolamine transport via ABC system (n-C14:1, periplasm)
   ATP [cytosol] + H2O [cytosol] + Phosphatidylethanolamine (ditetradec-7-enoyl, n-C14:1) [cytosol] → ADP [cytosol] + H+ [cytosol] + Phosphatidylethanolamine (ditetradec-7-enoyl, n-C14:1) [periplasm] + Phosphate [cytosol]
   Genes: k79_59_11

110. Phosphatidylethanolamine transport via ABC system (n-C16:1, periplasm)
   ATP [cytosol] + H2O [cytosol] + Phosphatidylethanolamine (dihexadec-9enoyl, n-C16:1) [cytosol] → ADP [cytosol] + H+ [cytosol] + Phosphatidylethanolamine (dihexadec-9enoyl, n-C16:1) [periplasm] + Phosphate [cytosol]
   Genes: k79_59_11

111. Phosphatidylglycerol transport via ABC system (n-C12:0, periplasm)
   ATP [cytosol] + H2O [cytosol] + Phosphatidylglycerol (didodecanoyl, n-C12:0) [cytosol] → ADP [cytosol] + H+ [cytosol] + Phosphatidylglycerol (didodecanoyl, n-C12:0) [periplasm] + Phosphate [cytosol]
   Genes: k79_59_11

112. Phosphatidylglycerol transport via ABC system (n-C14:0, periplasm)
   ATP [cytosol] + H2O [cytosol] + Phosphatidylglycerol (ditetradecanoyl, n-C14:0) [cytosol] → ADP [cytosol] + H+ [cytosol] + Phosphatidylglycerol (ditetradecanoyl, n-C14:0) [periplasm] + Phosphate [cytosol]
   Genes: k79_59_11

113. Phosphatidylglycerol transport via ABC system (n-C14:1, periplasm)
   ATP [cytosol] + H2O [cytosol] + Phosphatidylglycerol (ditetradec-7-enoyl, n-C14:1) [cytosol] → ADP [cytosol] + H+ [cytosol] + Phosphatidylglycerol (ditetradec-7-enoyl, n-C14:1) [periplasm] + Phosphate [cytosol]
   Genes: k79_59_11

114. Phosphatidylglycerol transport via ABC system (n-C16:0, periplasm)
   ATP [cytosol] + H2O [cytosol] + Phosphatidylglycerol (dihexadecanoyl, n-C16:0) [cytosol] → ADP [cytosol] + H+ [cytosol] + Phosphatidylglycerol (dihexadecanoyl, n-C16:0) [periplasm] + Phosphate [cytosol]
   Genes: k79_59_11

115. Phosphatidylglycerol transport via ABC system (n-C16:1, periplasm)
   ATP [cytosol] + H2O [cytosol] + Phosphatidylglycerol (dihexadec-9-enoyl, n-C16:1) [cytosol] → ADP [cytosol] + H+ [cytosol] + Phosphatidylglycerol (dihexadec-9-enoyl, n-C16:1) [periplasm] + Phosphate [cytosol]
   Genes: k79_59_11

116. Phosphatidylglycerol transport via ABC system (n-C18:0, periplasm)
   ATP [cytosol] + H2O [cytosol] + Phosphatidylglycerol (dioctadecanoyl, n-C18:0) [cytosol] → ADP [cytosol] + H+ [cytosol] + Phosphatidylglycerol (dioctadecanoyl, n-C18:0) [periplasm] + Phosphate [cytosol]
   Genes: k79_59_11

117. Phosphatidylglycerol transport via ABC system (n-C18:1, periplasm)
   ATP [cytosol] + H2O [cytosol] + Phosphatidylglycerol (dioctadec-11-enoyl, n-C18:1) [cytosol] → ADP [cytosol] + H+ [cytosol] + Phosphatidylglycerol (dioctadec-11-enoyl, n-C18:1) [periplasm] + Phosphate [cytosol]
   Genes: k79_59_11

118. Phosphatidylglycerophosphate transport via ABC system (n-C12:0, periplasm)
   ATP [cytosol] + H2O [cytosol] + Phosphatidylglycerophosphate (didodecanoyl, n-C12:0) [cytosol] → ADP [cytosol] + H+ [cytosol] + Phosphatidylglycerophosphate (didodecanoyl, n-C12:0) [periplasm] + Phosphate [cytosol]
   Genes: k79_59_11

119. Phosphatidylglycerophosphate transport via ABC system (n-C14:0, periplasm)
   ATP [cytosol] + H2O [cytosol] + Phosphatidylglycerophosphate (ditetradecanoyl, n-C14:0) [cytosol] → ADP [cytosol] + H+ [cytosol] + Phosphatidylglycerophosphate (ditetradecanoyl, n-C14:0) [periplasm] + Phosphate [cytosol]
   Genes: k79_59_11

120. Phosphatidylglycerophosphate transport via ABC system (n-C14:1, periplasm)
   ATP [cytosol] + H2O [cytosol] + Phosphatidylglycerophosphate (ditetradec-7-enoyl, n-C14:1) [cytosol] → ADP [cytosol] + H+ [cytosol] + Phosphatidylglycerophosphate (ditetradec-7-enoyl, n-C14:1) [periplasm] + Phosphate [cytosol]
   Genes: k79_59_11

121. Phosphatidylglycerophosphate transport via ABC system (n-C16:0, periplasm)
   ATP [cytosol] + H2O [cytosol] + Phosphatidylglycerophosphate (dihexadecanoyl, n-C16:0) [cytosol] → ADP [cytosol] + H+ [cytosol] + Phosphatidylglycerophosphate (dihexadecanoyl, n-C16:0) [periplasm] + Phosphate [cytosol]
   Genes: k79_59_11

122. Phosphatidylglycerophosphate transport via ABC system (n-C16:1, periplasm)
   ATP [cytosol] + H2O [cytosol] + Phosphatidylglycerophosphate (dihexadec-9-enoyl, n-C16:1) [cytosol] → ADP [cytosol] + H+ [cytosol] + Phosphatidylglycerophosphate (dihexadec-9-enoyl, n-C16:1) [periplasm] + Phosphate [cytosol]
   Genes: k79_59_11

123. Phosphatidylglycerophosphate transport via ABC system (n-C18:0, periplasm)
   ATP [cytosol] + H2O [cytosol] + Phosphatidylglycerophosphate (dioctadecanoyl, n-C18:0) [cytosol] → ADP [cytosol] + H+ [cytosol] + Phosphatidylglycerophosphate (dioctadecanoyl, n-C18:0) [periplasm] + Phosphate [cytosol]
   Genes: k79_59_11

124. Phosphatidylglycerophosphate transport via ABC system (n-C18:1, periplasm)
   ATP [cytosol] + H2O [cytosol] + Phosphatidylglycerophosphate (dioctadec-11-enoyl, n-C18:1) [cytosol] → ADP [cytosol] + H+ [cytosol] + Phosphatidylglycerophosphate (dioctadec-11-enoyl, n-C18:1) [periplasm] + Phosphate [cytosol]
   Genes: k79_59_11

125. Phosphate transport in via three Na+ symporter (periplasm)
   3 Sodium [periplasm] + Phosphate [periplasm] → 3 Sodium [cytosol] + Phosphate [cytosol]
   Genes: k79_56_33

126. L-Prolinylglycine (Pro-Gly) transport via ABC system (periplasm)
   ATP [cytosol] + H2O [cytosol] + L-Prolinylglycine [periplasm] → ADP [cytosol] + H+ [cytosol] + Phosphate [cytosol] + L-Prolinylglycine [cytosol]
   Genes: (k79_97_18 and k79_97_19 and k79_97_20 and k79_97_21) or (k79_129_59 and k79_97_18 and k79_97_19 and k79_97_20 and k79_97_21) or (k79_36_21 and k79_97_18 and k79_97_19 and k79_97_20 and k79_97_21) or (k79_97_18 and k79_97_19 and k79_97_20 and k79_97_21 and k79_97_22)

127. L-proline transport via ABC system (periplasm)
   ATP [cytosol] + H2O [cytosol] + L-Proline [periplasm] → ADP [cytosol] + H+ [cytosol] + Phosphate [cytosol] + L-Proline [cytosol]
   Genes: k79_119_41 or k79_80_70 or k79_85_43 or k79_85_56 or (k79_110_11 and k79_16_6)

128. Pseudouridine transport via permease
   Pseudouridine [periplasm] → Pseudouridine [cytosol]
   Genes: k79_124_162

129. Putrescine transport via ABC system (periplasm), EC 3.6.3.31
   ATP [cytosol] + H2O [cytosol] + Putrescine [periplasm] → ADP [cytosol] + H+ [cytosol] + Phosphate [cytosol] + Putrescine [cytosol]
   Genes: k79_130_28 or k79_130_30 or (k79_130_30 and k79_95_22) or (k79_130_28 and k79_130_29 and k79_130_30) or (k79_130_29 and k79_95_23 and k79_97_65) or (k79_130_27 and k79_130_28 and k79_130_29 and k79_130_30) or (k79_130_28 and k79_130_29 and k79_130_30 and k79_95_25)

130. D-ribose transport via ABC system (periplasm), EC 3.6.3.17
   ATP [cytosol] + H2O [cytosol] + D-Ribose [periplasm] → ADP [cytosol] + H+ [cytosol] + Phosphate [cytosol] + D-Ribose [cytosol]
   Genes: k79_51_29 or k79_80_45

131. Salmochelin S4 transport via ABC system periplasm
   ATP [cytosol] + H2O [cytosol] + Salmochelin-S4 [cytosol] → ADP [cytosol] + H+ [cytosol] + Phosphate [cytosol] + Salmochelin-S4 [periplasm]
   Genes: k79_111_32 or k79_59_11

132. Sulfite transport via ABC system (periplasm)
   ATP [cytosol] + H2O [cytosol] + Sulfite [periplasm] → ADP [cytosol] + H+ [cytosol] + Phosphate [cytosol] + Sulfite [cytosol]
   Genes: k79_97_65 or (k79_10_45 and k79_34_36)

133. Sucrose transport via PEP:Pyr  (periplasm)
   Phosphoenolpyruvate [cytosol] + Sucrose [periplasm] → Pyruvate [cytosol] + Sucrose 6-phosphate [cytosol]
   Genes: k79_104_46 or (k79_97_73 and k79_97_75) or (k79_124_109 and k79_97_73 and k79_97_75)

134. D Tagatose transport via PEPPyr PTS periplasm
   Phosphoenolpyruvate [cytosol] + D-Tagatose [periplasm] → Pyruvate [cytosol] + D-Tagatose-1-phosphate [cytosol]
   Genes: k79_80_30 and k79_97_73

135. Thymidine transport in via proton symport (periplasm)
   H+ [periplasm] + Thymidine [periplasm] → H+ [cytosol] + Thymidine [cytosol]
   Genes: k79_124_162

136. L-threonine transport via ABC system (periplasm)
   ATP [cytosol] + H2O [cytosol] + L-Threonine [periplasm] → ADP [cytosol] + H+ [cytosol] + Phosphate [cytosol] + L-Threonine [cytosol]
   Genes: k79_111_27 or k79_60_48 or k79_80_70

137. Trinitrotoluene transport via diffusion  periplasm to cytosol  irreversible
   2 4 6 Trinitrotoluene [periplasm] → 2 4 6 Trinitrotoluene [cytosol]

138. Trehalose transport via PEP:Pyr PTS (periplasm), EC 2.7.1.69
   Phosphoenolpyruvate [cytosol] + Trehalose [periplasm] → Pyruvate [cytosol] + Alpha,alpha'-Trehalose 6-phosphate [cytosol]
   Genes: (k79_80_59 and k79_97_75) or (k79_97_73 and k79_97_75) or (k79_80_59 and k79_97_73 and k79_97_75)

139. Uric acid transporter
   H+ [periplasm] + Urate [periplasm] → H+ [cytosol] + Urate [cytosol]
   Genes: k79_48_5

140. Uracil transport in via proton symport (periplasm)
   H+ [periplasm] + Uracil [periplasm] → H+ [cytosol] + Uracil [cytosol]
   Genes: k79_34_2 or k79_48_5

141. Urea transport via facilitate diffusion (periplasm)
   Urea [periplasm] ⇌ Urea [cytosol]

142. Xanthine transport in via proton symport (periplasm)
   H+ [periplasm] + Xanthine [periplasm] → H+ [cytosol] + Xanthine [cytosol]
   Genes: k79_34_2 or k79_48_5

143. Xanthine reversible transport (periplasm)
   Xanthine [periplasm] ⇌ Xanthine [cytosol]

144. D-xylose transport via ABC system (periplasm)
   ATP [cytosol] + H2O [cytosol] + D-Xylose [periplasm] → ADP [cytosol] + H+ [cytosol] + Phosphate [cytosol] + D-Xylose [cytosol]
   Genes: k79_51_29

145. D-xylose transport in via proton symport (periplasm)
   H+ [periplasm] + D-Xylose [periplasm] → H+ [cytosol] + D-Xylose [cytosol]
   Genes: k79_118_30

146. Cadmium (Cd+2) transport out via proton antiport (periplasm)
   Cadmium [cytosol] + H+ [periplasm] + Potassium [periplasm] → Cadmium [periplasm] + H+ [cytosol] + Potassium [cytosol]
   Genes: k79_124_148

147. Ammonium transport out via K+ antiport (periplasm)
   Potassium [cytosol] + Ammonium [periplasm] → Potassium [periplasm] + Ammonium [cytosol]
   Genes: k79_111_22

148. Cobalt transport out via proton antiporter (periplasm)
   Co2+ [cytosol] + H+ [periplasm] + Potassium [periplasm] → Co2+ [periplasm] + H+ [cytosol] + Potassium [cytosol]
   Genes: k79_124_148

149. Iron(II) transport out via antiport (periplasm)
   Fe2+ [cytosol] + H+ [periplasm] + Potassium [periplasm] → Fe2+ [periplasm] + H+ [cytosol] + Potassium [cytosol]
   Genes: k79_124_148

150. Iron (II) transport via ABC system (GTP) (periplasm)
   Fe2+ [periplasm] + GTP [cytosol] + H2O [cytosol] → Fe2+ [cytosol] + GDP [cytosol] + H+ [cytosol] + Phosphate [cytosol]
   Genes: k79_107_81 or k79_24_1

151. Nickel transport out via antiport (periplasm)
   H+ [periplasm] + Potassium [periplasm] + Nickel [cytosol] → H+ [cytosol] + Potassium [cytosol] + Nickel [periplasm]
   Genes: k79_124_148

152. Zinc transport out via antiport (periplasm)
   H+ [periplasm] + Potassium [periplasm] + Zinc [cytosol] → H+ [cytosol] + Potassium [cytosol] + Zinc [periplasm]
   Genes: k79_124_148

153. D-carnitine transport via ABC system (periplasm)
   ATP [cytosol] + D-Carnitine [periplasm] + H2O [cytosol] → ADP [cytosol] + D-Carnitine [cytosol] + H+ [cytosol] + Phosphate [cytosol]
   Genes: k79_80_70 or k79_85_43

154. L-carnitine/D-carnitine antiporter (periplasm)
   D-Carnitine [cytosol] + L-Carnitine [periplasm] → D-Carnitine [periplasm] + L-Carnitine [cytosol]

155. Chromate transport via ABC system (periplasm)
   ATP [cytosol] + Chromate [periplasm] + H2O [cytosol] → ADP [cytosol] + Chromate [cytosol] + H+ [cytosol] + Phosphate [cytosol]
   Genes: k79_97_65 or (k79_10_45 and k79_34_36)

156. Chromate transport out via proton antiport (cytoplasm to periplasm)
   Chromate [cytosol] + H+ [periplasm] → Chromate [periplasm] + H+ [cytosol]
   Genes: k79_132_30

157. L-cysteine export via ABC system (cytoplasm to periplasm), EC 3.6.3.21
   ATP [cytosol] + L-Cysteine [cytosol] + H2O [cytosol] → ADP [cytosol] + L-Cysteine [periplasm] + H+ [cytosol] + Phosphate [cytosol]
   Genes: (k79_10_96 and k79_111_33) or (k79_10_96 and k79_26_39) or (k79_10_96 and k79_59_10)

158. L-cysteine uptake via ABC system (periplasm), EC 3.6.3.21
   ATP [cytosol] + L-Cysteine [periplasm] + H2O [cytosol] → ADP [cytosol] + L-Cysteine [cytosol] + H+ [cytosol] + Phosphate [cytosol]
   Genes: (k79_133_50 and k79_16_6 and k79_26_9) or (k79_133_50 and k79_26_10 and k79_26_9)

159. Formate transport via proton symport (uptake only, periplasm)
   Formate [periplasm] + H+ [periplasm] → Formate [cytosol] + H+ [cytosol]
   Genes: k79_112_103

160. Formate transport via diffusion (cytoplasm to periplasm)
   Formate [cytosol] → Formate [periplasm]
   Genes: k79_112_103

161. Glycine betaine transport via ABC system (periplasm)
   ATP [cytosol] + Glycine betaine [periplasm] + H2O [cytosol] → ADP [cytosol] + Glycine betaine [cytosol] + H+ [cytosol] + Phosphate [cytosol]
   Genes: k79_119_41 or k79_124_157 or k79_36_5 or k79_36_54 or k79_80_44 or k79_85_43

162. Glycine betaine transport via proton antiport (periplasm)
   Glycine betaine [cytosol] + H+ [periplasm] → Glycine betaine [periplasm] + H+ [cytosol]

163. Glutathione export via ABC system (cytoplasm to periplasm)
   ATP [cytosol] + Reduced glutathione [cytosol] + H2O [cytosol] → ADP [cytosol] + Reduced glutathione [periplasm] + H+ [cytosol] + Phosphate [cytosol]
   Genes: k79_59_11 or (k79_10_96 and k79_111_33) or (k79_10_96 and k79_26_39) or (k79_10_96 and k79_59_10)

164. Reduced glutathione via ABC system (periplasm)
   ATP [cytosol] + Reduced glutathione [periplasm] + H2O [cytosol] → ADP [cytosol] + Reduced glutathione [cytosol] + H+ [cytosol] + Phosphate [cytosol]
   Genes: (k79_129_59 and k79_36_23 and k79_36_25 and k79_97_21) or (k79_12_23 and k79_36_23 and k79_97_21 and k79_97_22) or (k79_36_23 and k79_36_25 and k79_97_21 and k79_97_22)

165. L-isoleucine transport via ABC system (periplasm)
   ATP [cytosol] + H2O [cytosol] + L-Isoleucine [periplasm] → ADP [cytosol] + H+ [cytosol] + L-Isoleucine [cytosol] + Phosphate [cytosol]
   Genes: k79_111_27 or k79_48_49 or k79_60_48 or k79_80_70 or (k79_110_11 and k79_16_6)

166. L-isoleucine transport out via proton antiport (periplasm)
   H+ [periplasm] + L-Isoleucine [cytosol] → H+ [cytosol] + L-Isoleucine [periplasm]
   Genes: k79_10_100

167. L-isoleucine reversible transport via proton symport (periplasm)
   H+ [periplasm] + L-Isoleucine [periplasm] → H+ [cytosol] + L-Isoleucine [cytosol]
   Genes: k79_124_191

168. L-leucine transport via ABC system (periplasm)
   ATP [cytosol] + H2O [cytosol] + L-Leucine [periplasm] → ADP [cytosol] + H+ [cytosol] + L-Leucine [cytosol] + Phosphate [cytosol]
   Genes: k79_111_27 or k79_48_49 or k79_60_48 or k79_80_70 or k79_85_56 or (k79_110_11 and k79_16_6)

169. L-leucine transport out via proton antiport (periplasm)
   H+ [periplasm] + L-Leucine [cytosol] → H+ [cytosol] + L-Leucine [periplasm]
   Genes: k79_10_100

170. L-leucine reversible transport via proton symport (periplasm)
   H+ [periplasm] + L-Leucine [periplasm] → H+ [cytosol] + L-Leucine [cytosol]
   Genes: k79_124_191

171. L-methionine transport via ABC system (periplasm)
   ATP [cytosol] + H2O [cytosol] + L-Methionine [periplasm] → ADP [cytosol] + H+ [cytosol] + L-Methionine [cytosol] + Phosphate [cytosol]
   Genes: (k79_104_29 and k79_104_30) or (k79_110_11 and k79_16_6) or (k79_104_29 and k79_104_30 and k79_104_31) or (k79_104_30 and k79_104_31 and k79_85_43) or (k79_85_43 and k79_85_44 and k79_85_45)

172. L-methionine tranport out via proton antiport (periplasm)
   H+ [periplasm] + L-Methionine [cytosol] → H+ [cytosol] + L-Methionine [periplasm]
   Genes: k79_10_100

173. Manganese transport in via permease (no H+)
   Manganese [cytosol] → Manganese [periplasm]
   Genes: k79_31_18

174. Manganese (Mn+2) transport in via proton symport (periplasm)
   H+ [periplasm] + Manganese [periplasm] → H+ [cytosol] + Manganese [cytosol]
   Genes: k79_80_47

175. Protoheme transport via ABC system  periplasm to cytosol
   ATP [cytosol] + H2O [cytosol] + Protoheme [periplasm] → ADP [cytosol] + H+ [cytosol] + Protoheme [cytosol] + Phosphate [cytosol]
   Genes: k79_23_48

176. Protoheme transport via ABC system (periplasm), EC 3.6.3.41
   ATP [cytosol] + H2O [cytosol] + Protoheme [cytosol] → ADP [cytosol] + H+ [cytosol] + Protoheme [periplasm] + Phosphate [cytosol]

177. Spermidine transport via ABC system (periplasm), EC 3.6.3.31
   ATP [cytosol] + H2O [cytosol] + Spermidine [periplasm] → ADP [cytosol] + H+ [cytosol] + Phosphate [cytosol] + Spermidine [cytosol]
   Genes: k79_130_28 or (k79_130_30 and k79_95_22) or (k79_130_29 and k79_95_23 and k79_97_65) or (k79_130_27 and k79_130_28 and k79_130_29 and k79_130_30)

178. Spermidine transport out via proton antiport (periplasm)
   H+ [periplasm] + Spermidine [cytosol] → H+ [cytosol] + Spermidine [periplasm]

179. L-valine transport via ABC system (periplasm)
   ATP [cytosol] + H2O [cytosol] + L-Valine [periplasm] → ADP [cytosol] + H+ [cytosol] + Phosphate [cytosol] + L-Valine [cytosol]
   Genes: k79_111_27 or k79_48_49 or k79_60_48 or k79_80_70 or (k79_110_11 and k79_16_6)

180. L-valine transport out via proton antiport (periplasm)
   H+ [periplasm] + L-Valine [cytosol] → H+ [cytosol] + L-Valine [periplasm]
   Genes: k79_10_100

181. L-valine reversible transport via proton symport (periplasm)
   H+ [periplasm] + L-Valine [periplasm] → H+ [cytosol] + L-Valine [cytosol]
   Genes: k79_124_191